One subsystem of AGORA2 Escherichia coli 2851500, a genome-scale metabolic model of Escherichia coli 2851500, version 2.01: 86 reactions and 74 genes.

1. 2,3-Cyclic UMP 3-nucleotidohydrolase, EC 3.1.4.16
   2,3-cyclic UMP(1-) + H2O -> 3-UMP(2-) + H+  (cytosol)
   Genes: EC2851500_RS24795 or WP_001713768.1
   MetaNetX MNXR34

2. 2,3-Cyclic CMP 3-nucleotidohydrolase, EC 3.1.4.16
   2,3-Cyclic CMP + H2O -> 3-cmp + H+  (cytosol)
   Genes: WP_001713768.1 or EC2851500_RS24795
   MetaNetX MNXR35

3. 2,3-Cyclic AMP 3-nucleotidohydrolase, EC 3.1.4.16
   2,3-Cyclic AMP + H2O -> 3-AMP(2-) + H+  (cytosol)
   Genes: EC2851500_RS24795 or WP_001713768.1
   MetaNetX MNXR36

4. 2,3-Cyclic GMP 3-nucleotidohydrolase, EC 3.1.4.16
   2,3-Cyclic GMP + H2O -> 3-GMP + H+  (cytosol)
   Genes: WP_001713768.1 or EC2851500_RS24795
   MetaNetX MNXR37

5. Adenylate Kinase, EC 2.7.4.3
   AMP + ATP <-> 2 ADP  (cytosol)
   Genes: 1116128.3.679_17.peg
   Rhea 12976; KEGG R00127; MetaNetX MNXR95450

6. Adentylate Kinase (GTP), EC 2.7.4.10, 2.7.4.4
   AMP + GTP <-> ADP + GDP  (cytosol)
   Genes: 1116128.3.679_17.peg
   MetaNetX MNXR95452

7. Adenylate Cyclase, EC 4.6.1.1
   ATP -> 3,5-cyclic AMP(1-) + Diphosphate  (cytosol)
   Genes: (EC2851500_RS18440 or WP_001713700.1 or EC2851500_RS22300) or (EC2851500_RS18440 or WP_001713700.1 or EC2851500_RS22300)
   Rhea 15392; KEGG R00089; MetaNetX MNXR95444

8. 3, 5-Cyclic-Nucleotide Phosphodiesterase, EC 3.1.4.17, 3.1.4.53
   3,5-cyclic AMP(1-) + H2O -> AMP + H+  (cytosol)
   Genes: EC2851500_RS18325
   Rhea 25280; KEGG R00191; MetaNetX MNXR95886

9. ADPribose Diphosphatase, EC 3.6.1.13
   ADPribose + H2O -> AMP + 2 H+ + alpha-D-Ribose 5-phosphate  (cytosol)
   Genes: WP_000917117.1 or EC2851500_RS18335
   MetaNetX MNXR95480

10. AMP nucleosidase, EC 3.2.2.4
   AMP + H2O -> Adenine + alpha-D-Ribose 5-phosphate  (cytosol)
   Genes: EC2851500_RS11935 or WP_001060244.1
   MetaNetX MNXR68363

11. adenine deaminase, EC 3.5.4.2
   Adenine + H2O + H+ -> Hypoxanthine + Ammonium  (cytosol)
   Genes: WP_001713676.1 or EC2851500_RS21575
   Rhea 23691; KEGG R01244; MetaNetX MNXR95443

12. hypoxanthine dehydrogenase, EC 1.17.1.4
   H2O + Hypoxanthine + NAD+ -> H+ + NADH + Xanthine  (cytosol)
   Genes: EC2851500_RS02490 or EC2851500_RS16755 or EC2851500_RS16760 or EC2851500_RS16765
   Rhea 24673; KEGG R01768; MetaNetX MNXR100747

13. Purine-Nucleoside Phosphorylase (Xanthosine), EC 2.4.2.-, 2.4.2.1
   phosphate + xanthosine <-> alpha-D-Ribose 1-phosphate + Xanthine  (cytosol)
   Genes: EC2851500_RS25645 or WP_000224877.1
   Rhea 27641; KEGG R02297; MetaNetX MNXR103349

14. Purine-Nucleoside Phosphorylase (Adenosine), EC 2.4.2.1
   Adenosine + phosphate <-> Adenine + alpha-D-Ribose 1-phosphate  (cytosol)
   Genes: EC2851500_RS25645 or WP_000224877.1
   Rhea 27645; KEGG R01561; MetaNetX MNXR103343

15. Ap4A hydrolase, EC 3.6.1.41
   P(1),P(4)-bis(5-adenosyl) tetraphosphate(4-) + H2O -> 2 ADP + 2 H+  (cytosol)
   Genes: EC2851500_RS01300
   MetaNetX MNXR734

16. 3, 5-Bisphosphate Nucleotidase, EC 3.1.3.7, 3.1.3.97
   H2O + adenosine 3,5-bismonophosphate(4-) -> AMP + phosphate  (cytosol)
   Genes: EC2851500_RS24800
   Rhea 10043; KEGG R00188; MetaNetX MNXR96321

17. 3,5-Cyclic-nucleotide 5-nucleotidohydrolase
   3,5-Cyclic nucleotide + H2O <-> Nucleoside 5-phosphate  (cytosol)
   Genes: EC2851500_RS18325

18. ATPcytidine 5-Phosphotransferase, EC 2.7.1.213, 2.7.1.48
   ATP + Cytidine -> ADP + CMP + H+  (cytosol)
   Genes: EC2851500_RS12295 or WP_001295424.1 or (EC2851500_RS16305 or WP_000808376.1)
   Rhea 24677; KEGG R00513; MetaNetX MNXR97041

19. cytidine kinase (GTP), EC 2.7.1.213, 2.7.1.48
   Cytidine + GTP -> CMP + GDP + H+  (cytosol)
   Genes: EC2851500_RS12295 or WP_001295424.1 or (EC2851500_RS16305 or WP_000808376.1)
   Rhea 28165; KEGG R00517; MetaNetX MNXR97042

20. Cytidylate Kinase (CMP), EC 2.7.4.14, 2.7.4.25
   ATP + CMP <-> ADP + CDP  (cytosol)
   Genes: EC2851500_RS05995 or WP_000125016.1
   Rhea 11603; KEGG R00512; MetaNetX MNXR97047

21. adenylate kinase (CTP)
   AMP + CTP <-> ADP + CDP  (cytosol)
   Genes: 1116128.3.679_17.peg

22. Nucleoside-Diphosphate Kinase (ATP:CDP), EC 2.7.4.6
   ATP + CDP <-> ADP + CTP  (cytosol)
   Genes: EC2851500_RS14850 or WP_000963837.1
   Rhea 25240; KEGG R00570; MetaNetX MNXR101936

23. dCTP deaminase, EC 3.5.4.13
   CTP + H2O + H+ -> Ammonium + UTP  (cytosol)
   Genes: WP_001234767.1 or EC2851500_RS12290
   MetaNetX MNXR82167

24. CTP Synthase (NH3), EC 6.3.4.2
   ATP + Ammonium + UTP -> ADP + CTP + 2 H+ + phosphate  (cytosol)
   Genes: EC2851500_RS16185 or (WP_001388528.1 or EC2851500_RS19175)
   Rhea 16600; KEGG R00571; MetaNetX MNXR96944

25. ribonucleoside-triphosphate reductase (CTP), EC 1.17.4.2
   CTP + Reduced thioredoxin -> dCTP + H2O + Oxidized thioredoxin  (cytosol)
   Genes: EC2851500_RS24900
   KEGG R02022; MetaNetX MNXR104076

26. adenylate kinase (dCTP)
   AMP + dCTP <-> ADP + dCDP  (cytosol)
   Genes: 1116128.3.679_17.peg

27. Cytidylate Kinase (dCMP), EC 2.7.4.13, 2.7.4.14, 2.7.4.25
   ATP + dCMP <-> ADP + dCDP  (cytosol)
   Genes: WP_000125016.1 or EC2851500_RS05995
   Rhea 25097; KEGG R01665; MetaNetX MNXR97053

28. Nucleoside-Diphosphate Kinase (ATP:dCDP), EC 2.7.4.6
   ATP + dCDP <-> ADP + dCTP  (cytosol)
   Genes: EC2851500_RS14850 or WP_000963837.1
   Rhea 27681; KEGG R02326; MetaNetX MNXR101939

29. dCTP deaminase, EC 3.5.4.13
   dCTP + H2O + H+ -> dUTP + Ammonium  (cytosol)
   Genes: EC2851500_RS12290 or WP_001234767.1
   Rhea 22683; KEGG R02325; MetaNetX MNXR97201

30. adenylate kinase (dUTP)
   AMP + dUTP <-> ADP + dUDP  (cytosol)
   Genes: 1116128.3.679_17.peg

31. Nucleoside-Diphosphate Kinase (ATP:dUDP), EC 2.7.4.6
   ATP + dUDP <-> ADP + dUTP  (cytosol)
   Genes: EC2851500_RS14850 or WP_000963837.1
   Rhea 28585; KEGG R02331; MetaNetX MNXR101938

32. ATP:dUMP Phosphotransferase, EC 3.2.1.18
   ATP + dUMP <-> ADP + dUDP  (cytosol)
   Genes: EC2851500_RS21470 or WP_001295237.1 or EC2851500_RS23995
   MetaNetX MNXR70065

33. UTPcytidine 5-phosphotransferase, EC 2.7.1.48
   Cytidine + UTP -> CMP + H+ + UDP  (cytosol)
   Genes: EC2851500_RS12295 or WP_001295424.1 or (EC2851500_RS16305 or WP_000808376.1)
   MetaNetX MNXR73672

34. Nucleoside-Diphosphate Kinase (ATP:UDP), EC 2.7.4.6
   ATP + UDP <-> ADP + UTP  (cytosol)
   Genes: 1116128.3.2881_16.peg
   Rhea 25101; KEGG R00156; MetaNetX MNXR101935

35. ribonucleoside-triphosphate reductase (UTP), EC 1.17.4.2
   Reduced thioredoxin + UTP -> dUTP + H2O + Oxidized thioredoxin  (cytosol)
   Genes: EC2851500_RS24900
   KEGG R02023; MetaNetX MNXR104079

36. Uridine triphosphate:AMP phosphotransferase, EC 2.7.4.10
   AMP + UTP <-> ADP + UDP  (cytosol)
   Genes: 1116128.3.679_17.peg
   MetaNetX MNXR73615

37. Ribonucleoside-Diphosphate Reductase (CDP), EC 1.17.4.1
   CDP + Reduced thioredoxin -> dCDP + H2O + Oxidized thioredoxin  (cytosol)
   Genes: EC2851500_RS13220 or (EC2851500_RS15620 and EC2851500_RS15630 and EC2851500_RS15625) or EC2851500_RS13215
   KEGG R02024; MetaNetX MNXR104064

38. Deoxyguanylate Kinase (dGMP:ATP), EC 2.7.4.12, 2.7.4.13, 2.7.4.8
   ATP + dGMP <-> ADP + dGDP  (cytosol)
   Genes: (EC2851500_RS23995 or EC2851500_RS21470 or WP_001295237.1) or (EC2851500_RS23995 or WP_001295237.1 or EC2851500_RS21470)
   Rhea 12700; KEGG R02090; MetaNetX MNXR97320

39. adenylate kinase (dGTP)
   AMP + dGTP <-> ADP + dGDP  (cytosol)
   Genes: 1116128.3.679_17.peg

40. Nucleoside-Diphosphate Kinase (ATP:dGDP), EC 2.7.4.6
   ATP + dGDP <-> ADP + dGTP  (cytosol)
   Genes: EC2851500_RS14850 or WP_000963837.1
   Rhea 27693; KEGG R01857; MetaNetX MNXR96118

41. Nucleoside triphosphate tripolyhydrolase, EC 3.1.5.1
   dGTP + H2O -> Deoxyguanosine + triphosphate(5-)  (cytosol)
   Genes: WP_000057094.1
   MetaNetX MNXR69563

42. adenylate kinase (Inorganic triphosphate), EC 2.7.4.3
   AMP + triphosphate(5-) <-> ADP + Diphosphate  (cytosol)
   Genes: EC2851500_RS03485 or WP_001220233.1
   MetaNetX MNXR480

43. Deoxyuridine Kinase (ATP:Deoxyuridine), EC 2.7.1.145, 2.7.1.21
   ATP + Deoxyuridine -> ADP + dUMP + H+  (cytosol)
   Genes: (EC2851500_RS07780 or WP_001713299.1) or WP_001173673.1
   Rhea 28209; KEGG R02099; MetaNetX MNXR97817

44. Thymidylate Synthase, EC 2.1.1.45
   dUMP + 5,10-Methylenetetrahydrofolate -> 7,8-Dihydrofolate + dTMP  (cytosol)
   Genes: 1116128.3.3211_20.peg
   KEGG R02101; MetaNetX MNXR104889

45. DTMP Kinase, EC 2.7.4.12, 2.7.4.13, 2.7.4.9
   ATP + dTMP -> ADP + dTDP  (cytosol)
   Genes: WP_001257000.1 or EC2851500_RS06950
   Rhea 13520; KEGG R02094; MetaNetX MNXR97804

46. adenylate kinase (dTTP)
   AMP + dTTP <-> ADP + dTDP  (cytosol)
   Genes: 1116128.3.679_17.peg

47. Nucleoside-Diphosphate Kinase (ATP:dTDP), EC 2.7.4.6
   ATP + dTDP <-> ADP + dTTP  (cytosol)
   Genes: EC2851500_RS14850 or WP_000963837.1
   Rhea 27685; KEGG R02093; MetaNetX MNXR101937

48. Deoxyuridine Phosphorylase, EC 2.4.2.1, 2.4.2.2, 2.4.2.3, 2.4.2.4
   Deoxyuridine + phosphate <-> 2-Deoxy-D-ribose 1-phosphate + uracil  (cytosol)
   Genes: EC2851500_RS25645 or WP_000224877.1
   Rhea 22827; KEGG R02484; MetaNetX MNXR97818

49. guanosine-5-triphosphate,3-diphosphate diphosphatase, EC 3.6.1.40
   Guanosine 3-diphosphate 5-triphosphate + H2O -> H+ + phosphate + Guanosine 3,5-bis(diphosphate)  (cytosol)
   Genes: WP_001299253.1 or EC2851500_RS22155
   MetaNetX MNXR69191

50. guanosine-3,5-bis(diphosphate) 3-diphosphatase, EC 3.1.7.2
   H2O + Guanosine 3,5-bis(diphosphate) -> GDP + Diphosphate  (cytosol)
   Genes: EC2851500_RS21480 or EC2851500_RS16205
   MetaNetX MNXR69771

51. Inosine hydrolase, EC 3.2.2.8
   H2O + Inosine -> Hypoxanthine + D-ribose  (cytosol)
   Genes: (EC2851500_RS01175 or EC2851500_RS12865) or WP_001456723.1
   MetaNetX MNXR69281

52. Nucleoside-Diphosphate Kinase (ATP:GDP), EC 2.7.4.6
   ATP + GDP <-> ADP + GTP  (cytosol)
   Genes: EC2851500_RS14850 or WP_000963837.1
   Rhea 27689; KEGG R00330; MetaNetX MNXR96119

53. Nucleoside-Diphosphate Kinase (ATP:DIDP), EC 2.7.4.6
   ATP + dIDP <-> ADP + dITP(4-)  (cytosol)
   Genes: WP_000963837.1
   Rhea 30942; KEGG R03530; MetaNetX MNXR101934

54. ATP:nucleoside-phosphate phosphotransferase
   ATP + Nucleoside phosphate <-> ADP + Nucleoside diphosphate  (cytosol)
   Genes: EC2851500_RS23995 or EC2851500_RS21470 or WP_001295237.1

55. 5-Nucleotidase (dAMP), EC 3.1.3.5, 3.1.3.89
   dAMP(2-) + H2O -> 2-deoxyadenosine + phosphate  (cytosol)
   Genes: EC2851500_RS03515
   Rhea 29374; KEGG R02088; MetaNetX MNXR102036

56. Deoxyadenosine Deaminase, EC 3.5.4.4
   2-deoxyadenosine + H2O + H+ -> Deoxyinosine + Ammonium  (cytosol)
   Genes: WP_000567490.1 or EC2851500_RS09695
   Rhea 28193; KEGG R02556; MetaNetX MNXR97076

57. 5-Nucleotidase (AMP), EC 3.1.3.5
   AMP + H2O -> Adenosine + phosphate  (cytosol)
   Genes: EC2851500_RS03515
   Rhea 29378; KEGG R00183; MetaNetX MNXR102037

58. Adenosine Kinase, EC 2.7.1.20, 2.7.1.74
   Adenosine + ATP -> ADP + AMP + H+  (cytosol)
   Genes: WP_001713106.1 or EC2851500_RS01565
   Rhea 20827; KEGG R00185; MetaNetX MNXR95456

59. 5-Nucleotidase (dGMP), EC 3.1.3.5, 3.1.3.89
   dGMP + H2O -> Deoxyguanosine + phosphate  (cytosol)
   Genes: EC2851500_RS03515
   Rhea 29382; KEGG R01968; MetaNetX MNXR102038

60. 3, 5-Cyclic-Nucleotide Phosphodiesterase, EC 3.1.4.17, 3.1.4.35
   3,5-cyclic GMP(1-) + H2O -> GMP + H+  (cytosol)
   Genes: EC2851500_RS18325
   Rhea 16960; KEGG R01234; MetaNetX MNXR100078

61. Guanylate Kinase (GMP:ATP), EC 2.7.4.8
   ATP + GMP <-> ADP + GDP  (cytosol)
   Genes: (EC2851500_RS23995 or WP_001295237.1 or EC2851500_RS21470) or (EC2851500_RS23995 or WP_001295237.1 or EC2851500_RS21470)
   Rhea 20783; KEGG R00332; MetaNetX MNXR100144

62. guanylate kinase (GMPdATP), EC 2.7.4.8
   dATP + GMP <-> dADP + GDP  (cytosol)
   Genes: WP_001295237.1 or EC2851500_RS21470 or EC2851500_RS23995
   MetaNetX MNXR69139

63. adenylate kinase (dATP)
   AMP + dATP <-> ADP + dADP  (cytosol)
   Genes: 1116128.3.679_17.peg

64. Nucleoside-Diphosphate Kinase (ATP:dADP), EC 2.7.4.6
   ATP + dADP <-> ADP + dATP  (cytosol)
   Genes: EC2851500_RS14850 or WP_000963837.1
   Rhea 27677; KEGG R01137; MetaNetX MNXR101940

65. ATP:AMP Phosphotransferase Ec:2.7.4.11
   ATP + dAMP(2-) <-> ADP + dADP  (cytosol)
   Genes: WP_001220233.1 or EC2851500_RS03485
   MetaNetX MNXR68634

66. GMP Reductase, EC 1.7.1.7
   GMP + 2 H+ + NADPH -> IMP + NADP+ + Ammonium  (cytosol)
   Genes: 1116128.3.296.peg
   Rhea 17188; KEGG R01134; MetaNetX MNXR100382

67. Adenylosuccinate Synthase, EC 6.3.4.4
   L-aspartate + GTP + IMP -> N6-(1,2-Dicarboxyethyl)-AMP + GDP + 2 H+ + phosphate  (cytosol)
   Genes: 1116128.3.4791.peg
   Rhea 15756; KEGG R01135; MetaNetX MNXR95495

68. IMP Dehydrogenase, EC 1.1.1.205
   H2O + IMP + NAD+ -> H+ + NADH + Xanthosine 5-phosphate  (cytosol)
   Genes: 1116128.3.2869_19.peg
   Rhea 11711; KEGG R01130; MetaNetX MNXR100830

69. GMP Synthase, EC 6.3.5.2
   ATP + L-glutamine + H2O + Xanthosine 5-phosphate -> AMP + L-glutamate + GMP + 2 H+ + Diphosphate  (cytosol)
   Genes: 1116128.3.2870_17.peg
   Rhea 11683; KEGG R01231; MetaNetX MNXR100384

70. 5-Nucleotidase (GMP), EC 3.1.3.5
   GMP + H2O -> Guanosine + phosphate  (cytosol)
   Genes: EC2851500_RS03515
   Rhea 27717; KEGG R01227; MetaNetX MNXR100381

71. Guanosine ribohydrolase, EC 3.2.2.1
   Guanosine + H2O -> Guanine + D-ribose  (cytosol)
   Genes: EC2851500_RS12865 or EC2851500_RS01175
   MetaNetX MNXR69180

72. guanosine kinase, EC 2.7.1.73
   ATP + Guanosine -> ADP + GMP + H+  (cytosol)
   Genes: EC2851500_RS03500
   MetaNetX MNXR2817

73. Guanosine Aminohydrolase, EC 3.5.4.15
   Guanosine + H2O + H+ <-> Ammonium + xanthosine  (cytosol)
   Genes: EC2851500_RS12100
   KEGG R02145; MetaNetX MNXR105466

74. Xanthosine hydrolase, EC 3.2.2.8
   H2O + xanthosine -> D-ribose + Xanthine  (cytosol)
   Genes: EC2851500_RS12865 or EC2851500_RS01175
   MetaNetX MNXR70077

75. 5-Nucleotidase (XMP), EC 3.1.3.5
   H2O + Xanthosine 5-phosphate -> phosphate + xanthosine  (cytosol)
   Genes: EC2851500_RS03515
   Rhea 28533; KEGG R02719; MetaNetX MNXR102029

76. Ribonucleoside-Diphosphate Reductase (ADP), EC 1.17.4.1
   ADP + Reduced thioredoxin -> dADP + H2O + Oxidized thioredoxin  (cytosol)
   Genes: EC2851500_RS13220 or (EC2851500_RS15625 and EC2851500_RS15630 and EC2851500_RS15620) or EC2851500_RS13215
   KEGG R02017; MetaNetX MNXR104060

77. Ribonucleoside-Diphosphate Reductase (GDP), EC 1.17.4.1
   GDP + Reduced thioredoxin -> dGDP + H2O + Oxidized thioredoxin  (cytosol)
   Genes: EC2851500_RS13220 or (EC2851500_RS15620 and EC2851500_RS15630 and EC2851500_RS15625) or EC2851500_RS13215
   KEGG R02019; MetaNetX MNXR104062

78. Ribonucleoside-Diphosphate Reductase (UDP), EC 1.17.4.1
   Reduced thioredoxin + UDP -> dUDP + H2O + Oxidized thioredoxin  (cytosol)
   Genes: EC2851500_RS13220 or (EC2851500_RS15630 and EC2851500_RS15620 and EC2851500_RS15625) or EC2851500_RS13215
   KEGG R02018; MetaNetX MNXR104066

79. ribonucleoside-triphosphate reductase (ATP), EC 1.17.4.2
   ATP + Reduced thioredoxin -> dATP + H2O + Oxidized thioredoxin  (cytosol)
   Genes: EC2851500_RS24900
   KEGG R02014; MetaNetX MNXR104070

80. ribonucleoside-triphosphate reductase (GTP), EC 1.17.4.2
   GTP + Reduced thioredoxin -> dGTP + H2O + Oxidized thioredoxin  (cytosol)
   Genes: EC2851500_RS24900
   KEGG R02020; MetaNetX MNXR104073

81. Sulfate Adenylyltransferase, EC 2.7.7.4
   ATP + H+ + sulfate -> 5-adenylyl sulfate(2-) + Diphosphate  (cytosol)
   Genes: 1116128.3.3113_9.peg or 1116128.3.3114_10.peg
   KEGG R00529; MetaNetX MNXR104240

82. Adenylyl-Sulfate Kinase, EC 2.7.1.25
   5-adenylyl sulfate(2-) + ATP -> ADP + H+ + Phosphoadenosine phosphosulfate  (cytosol)
   Genes: 1116128.3.3112.peg
   Rhea 24155; KEGG R00509; MetaNetX MNXR95159

83. Thymidine Kinase (ATP:Thymidine), EC 2.7.1.145, 2.7.1.21
   ATP + Thymidine -> ADP + dTMP + H+  (cytosol)
   Genes: (WP_001713299.1 or EC2851500_RS07780) or WP_001173673.1
   KEGG R01567; MetaNetX MNXR104885

84. UMP Kinase, EC 2.7.4.14, 2.7.4.22, 2.7.4.4
   ATP + UMP <-> ADP + UDP  (cytosol)
   Genes: (WP_001220233.1 or EC2851500_RS03485) or (EC2851500_RS23995 or WP_001295237.1 or EC2851500_RS21470)
   KEGG R00158; MetaNetX MNXR105118

85. ITPcytidine 5-phosphotransferase, EC 2.7.4.14
   Cytidine + ITP(3-) -> CMP + H+ + IDP(3-)  (cytosol)
   Genes: (EC2851500_RS05995 or WP_000125016.1) or (WP_000808376.1 or EC2851500_RS16305)
   MetaNetX MNXR73711

86. Nucleoside-Diphosphate Kinase (ATP:IDP), EC 2.7.4.6
   ATP + IDP(3-) <-> ADP + ITP(3-)  (cytosol)
   Genes: EC2851500_RS14850 or WP_000963837.1
   Rhea 30350; KEGG R00722; MetaNetX MNXR101941

Subsystem: Nucleotide interconversion